# Glycolysis / Gluconeogenesis - Halomonas sp. SF2003
KEGG pathway haf00010
Organism: Halomonas sp. SF2003 (Prokaryotes > Bacteria > other Gammaproteobacteria > Halomonas)
The steps and any description are KEGG's general ones. This genome's genes are matched to them by orthology.
Class: Metabolism > Carbohydrate metabolism

Glycolysis is the process of converting glucose into pyruvate and generating small amounts of ATP (energy) and NADH (reducing power). It is a central pathway that produces important precursor metabolites: six-carbon compounds of glucose-6P and fructose-6P and three-carbon compounds of glycerone-P, glyceraldehyde-3P, glycerate-3P, phosphoenolpyruvate, and pyruvate. Acetyl-CoA, another important precursor metabolite, is produced by oxidative decarboxylation of pyruvate. When the enzyme genes of this pathway are examined in completely sequenced genomes, the reaction steps of three-carbon compounds from glycerone-P to pyruvate form a conserved core module, which is found in almost all organisms and which sometimes contains operon structures in bacterial genomes. Gluconeogenesis is a synthesis pathway of glucose from noncarbohydrate precursors. It is essentially a reversal of glycolysis with minor variations of alternative paths.

Glycolysis (Embden-Meyerhof pathway), glucose => pyruvate (module M00001, complete in this genome)
1) alpha-D-Glucose => alpha-D-Glucose 6-phosphate. ATP + alpha-D-Glucose <=> ADP + alpha-D-Glucose 6-phosphate (R01786, EC 2.7.1.2). Catalysed by glucokinase: glk (C8233_15395).
2) alpha-D-Glucose 6-phosphate <=> D-Fructose 6-phosphate (R13199, EC 5.3.1.9). Catalysed by glucose-6-phosphate isomerase: C8233_05840, C8233_15385.
3) D-Fructose 6-phosphate => D-Fructose 1,6-bisphosphate. ATP + D-Fructose 6-phosphate <=> ADP + D-Fructose 1,6-bisphosphate (R00756, EC 2.7.1.11). Catalysed by ATP-dependent phosphofructokinase / diphosphate-dependent phosphofructokinase: C8233_07000.
4) D-Fructose 1,6-bisphosphate <=> Glycerone phosphate + D-Glyceraldehyde 3-phosphate (R01068, EC 4.1.2.13). Catalysed by fructose-bisphosphate aldolase, class II: C8233_11660.
5) Glycerone phosphate <=> D-Glyceraldehyde 3-phosphate. D-Glyceraldehyde 3-phosphate <=> Glycerone phosphate (R01015, EC 5.3.1.1). Catalysed by triosephosphate isomerase (TIM): C8233_10415.
6) D-Glyceraldehyde 3-phosphate <=> 3-Phospho-D-glyceroyl phosphate. D-Glyceraldehyde 3-phosphate + Orthophosphate + NAD+ <=> 3-Phospho-D-glyceroyl phosphate + NADH + H+ (R01061, EC 1.2.1.12). Catalysed by glyceraldehyde 3-phosphate dehydrogenase (phosphorylating): C8233_06800, gap (C8233_15405).
7) 3-Phospho-D-glyceroyl phosphate <=> 3-Phospho-D-glycerate. ATP + 3-Phospho-D-glycerate <=> ADP + 3-Phospho-D-glyceroyl phosphate (R01512, EC 2.7.2.3). Catalysed by phosphoglycerate kinase: pgk (C8233_11665).
8) 3-Phospho-D-glycerate <=> 2-Phospho-D-glycerate. 2-Phospho-D-glycerate <=> 3-Phospho-D-glycerate (R01518, EC 5.4.2.11, 5.4.2.12). Catalysed by 2,3-bisphosphoglycerate-dependent phosphoglycerate mutase: C8233_03450; 2,3-bisphosphoglycerate-independent phosphoglycerate mutase: C8233_10965.
9) 2-Phospho-D-glycerate <=> Phosphoenolpyruvate. 2-Phospho-D-glycerate <=> Phosphoenolpyruvate + H2O (R00658, EC 4.2.1.11). Catalysed by enolase 1/2/3: C8233_13225.
10) Phosphoenolpyruvate => Pyruvate. ATP + Pyruvate <=> ADP + Phosphoenolpyruvate (R00200, EC 2.7.1.40). Catalysed by pyruvate kinase: pyk (C8233_06860).

Pyruvate oxidation, pyruvate => acetyl-CoA (module M00307, complete in this genome)
1) Pyruvate + Thiamin diphosphate => 2-(alpha-Hydroxyethyl)thiamine diphosphate. Pyruvate + Thiamin diphosphate <=> 2-(alpha-Hydroxyethyl)thiamine diphosphate + CO2 (R00014, EC 1.2.4.1). Catalysed by pyruvate dehydrogenase E1 component: aceE (C8233_13795).
2) 2-(alpha-Hydroxyethyl)thiamine diphosphate + Enzyme N6-(lipoyl)lysine <=> [Dihydrolipoyllysine-residue acetyltransferase] S-acetyldihydrolipoyllysine + Thiamin diphosphate (R03270, EC 1.2.4.1). Catalysed by pyruvate dehydrogenase E1 component: aceE.
3) [Dihydrolipoyllysine-residue acetyltransferase] S-acetyldihydrolipoyllysine <=> Acetyl-CoA + Enzyme N6-(dihydrolipoyl)lysine. Acetyl-CoA + Enzyme N6-(dihydrolipoyl)lysine <=> CoA + [Dihydrolipoyllysine-residue acetyltransferase] S-acetyldihydrolipoyllysine (R02569, EC 2.3.1.12). Catalysed by pyruvate dehydrogenase E2 component (dihydrolipoyllysine-residue acetyltransferase): C8233_13800.
  Alternative to steps 1-3: Pyruvate => Acetyl-CoA. Pyruvate + CoA + NAD+ <=> Acetyl-CoA + CO2 + NADH + H+ (R00209, EC 1.2.1.104). Catalysed by pyruvate dehydrogenase E1 component: aceE; dihydrolipoyl dehydrogenase: C8233_05285, lpdA (C8233_08535); pyruvate dehydrogenase E2 component (dihydrolipoyllysine-residue acetyltransferase): C8233_13800.
4) Enzyme N6-(dihydrolipoyl)lysine <=> Enzyme N6-(lipoyl)lysine. Enzyme N6-(dihydrolipoyl)lysine + NAD+ <=> Enzyme N6-(lipoyl)lysine + NADH + H+ (R07618, EC 1.8.1.4). Catalysed by dihydrolipoyl dehydrogenase: C8233_05285, lpdA.

Further reactions
  Oxaloacetate => Phosphoenolpyruvate. ATP + Oxaloacetate <=> ADP + Phosphoenolpyruvate + CO2 (R00341, EC 4.1.1.49). Catalysed by phosphoenolpyruvate carboxykinase (ATP): C8233_15785.
  beta-D-Glucose => beta-D-Glucose 6-phosphate. ATP + beta-D-Glucose <=> ADP + beta-D-Glucose 6-phosphate (R01600, EC 2.7.1.2). Catalysed by glucokinase: glk.
  alpha-D-Glucose 6-phosphate <=> beta-D-Glucose 6-phosphate (R02739, EC 5.1.3.15, 5.3.1.9). Catalysed by glucose-6-phosphate 1-epimerase: C8233_15390; glucose-6-phosphate isomerase: C8233_05840, C8233_15385.
  alpha-D-Glucose 6-phosphate <=> beta-D-Fructose 6-phosphate (R02740, EC 5.3.1.9). Catalysed by glucose-6-phosphate isomerase: C8233_05840, C8233_15385.
  D-Fructose 6-phosphate <=> D-Fructose 1,6-bisphosphate. Diphosphate + D-Fructose 6-phosphate <=> Orthophosphate + D-Fructose 1,6-bisphosphate (R00764, EC 2.7.1.90). Catalysed by ATP-dependent phosphofructokinase / diphosphate-dependent phosphofructokinase: C8233_07000.
  Pyruvate <=> Phosphoenolpyruvate. ATP + Pyruvate + H2O <=> AMP + Phosphoenolpyruvate + Orthophosphate (R00199, EC 2.7.9.2). Catalysed by pyruvate, water dikinase: C8233_16170.
  Acetate => Acetyl-CoA. ATP + Acetate + CoA <=> AMP + Diphosphate + Acetyl-CoA (R00235, EC 6.2.1.1). Catalysed by acetyl-CoA synthetase: C8233_08325, acs (C8233_13850).
  Acetaldehyde <=> Acetate. Acetaldehyde + NAD+ + H2O <=> Acetate + NADH + H+ (R00710, EC 1.2.1.3). Catalysed by aldehyde dehydrogenase (NAD+): C8233_00470, C8233_04465.
  Acetaldehyde <=> Acetate. Acetaldehyde + NADP+ + H2O <=> Acetate + NADPH + H+ (R00711, EC 1.2.1.-). Catalysed by aldehyde dehydrogenase: C8233_08675.
  Ethanol <=> Acetaldehyde. Ethanol + NADP+ <=> Acetaldehyde + NADPH + H+ (R00746, EC 1.1.1.2). Catalysed by alcohol dehydrogenase (NADP+): C8233_01025.
  Ethanol <=> Acetaldehyde. Ethanol + NAD+ <=> Acetaldehyde + NADH + H+ (R00754, EC 1.1.1.1). Catalysed by S-(hydroxymethyl)glutathione dehydrogenase / alcohol dehydrogenase: C8233_09000; alcohol dehydrogenase, propanol-preferring: C8233_08670.
  D-Glucose 1-phosphate <=> alpha-D-Glucose 6-phosphate (R00959, EC 5.4.2.2). Catalysed by phosphomannomutase / phosphoglucomutase: C8233_12790.

Modules complete in this genome
  Glycolysis, core module involving three-carbon compounds (M00002)
  Glycolysis (Embden-Meyerhof pathway), glucose => pyruvate (M00001)
  Pyruvate oxidation, pyruvate => acetyl-CoA (M00307)
